A KEGG organism pathway
Organism: Neomoorella thermoacetica DSM 521 (Prokaryotes > Bacteria > Clostridia > Neomoorella)
Genes are placed on KEGG's reference pathway by orthology. The organism may not use every step.

Reaction sequence 1
1) Pyruvate => (S)-2-Acetolactate. (S)-2-Acetolactate + CO2 <=> 2 Pyruvate (R00226, EC 2.2.1.6). Catalysed by acetolactate synthase I/II/III large subunit: ilvB1 (MOTHE_c23230), ilvB2 (MOTHE_c23250); acetolactate synthase I/III small subunit: ilvH (MOTHE_c23240).
2) (S)-2-Acetolactate <=> 3-Hydroxy-3-methyl-2-oxobutanoic acid (R05071, EC 1.1.1.86). Catalysed by ketol-acid reductoisomerase: ilvC (MOTHE_c13360).
3) 3-Hydroxy-3-methyl-2-oxobutanoic acid <=> (R)-2,3-Dihydroxy-3-methylbutanoate. (R)-2,3-Dihydroxy-3-methylbutanoate + NADP+ <=> 3-Hydroxy-3-methyl-2-oxobutanoic acid + NADPH + H+ (R04440, EC 1.1.1.86). Catalysed by ketol-acid reductoisomerase: ilvC.
  Alternative to steps 2-3: (S)-2-Acetolactate => (R)-2,3-Dihydroxy-3-methylbutanoate. (R)-2,3-Dihydroxy-3-methylbutanoate + NADP+ <=> (S)-2-Acetolactate + NADPH + H+ (R04439, EC 1.1.1.86). Catalysed by ketol-acid reductoisomerase: ilvC.
4) (R)-2,3-Dihydroxy-3-methylbutanoate => 3-Methyl-2-oxobutanoic acid. (R)-2,3-Dihydroxy-3-methylbutanoate <=> 3-Methyl-2-oxobutanoic acid + H2O (R04441, EC 4.2.1.9). Catalysed by dihydroxy-acid dehydratase: ilvD (MOTHE_c23260).
5) 3-Methyl-2-oxobutanoic acid => L-Valine. L-Valine + 2-Oxoglutarate <=> 3-Methyl-2-oxobutanoic acid + L-Glutamate (R01214, EC 2.6.1.42). Catalysed by branched-chain amino acid aminotransferase: ilvE2 (MOTHE_c23270).
6) New starting compound: 2-Oxobutanoate => (S)-2-Aceto-2-hydroxybutanoate. Pyruvate + 2-Oxobutanoate <=> (S)-2-Aceto-2-hydroxybutanoate + CO2 (R08648, EC 2.2.1.6). Catalysed by acetolactate synthase I/II/III large subunit: ilvB1, ilvB2; acetolactate synthase I/III small subunit: ilvH.
7) (S)-2-Aceto-2-hydroxybutanoate <=> (R)-3-Hydroxy-3-methyl-2-oxopentanoate (R05069, EC 1.1.1.86). Catalysed by ketol-acid reductoisomerase: ilvC.
8) (R)-3-Hydroxy-3-methyl-2-oxopentanoate <=> (R)-2,3-Dihydroxy-3-methylpentanoate. (R)-2,3-Dihydroxy-3-methylpentanoate + NADP+ <=> (R)-3-Hydroxy-3-methyl-2-oxopentanoate + NADPH + H+ (R05068, EC 1.1.1.86). Catalysed by ketol-acid reductoisomerase: ilvC.
9) (R)-2,3-Dihydroxy-3-methylpentanoate => (S)-3-Methyl-2-oxopentanoic acid. (R)-2,3-Dihydroxy-3-methylpentanoate <=> (S)-3-Methyl-2-oxopentanoic acid + H2O (R05070, EC 4.2.1.9). Catalysed by dihydroxy-acid dehydratase: ilvD.
10) (S)-3-Methyl-2-oxopentanoic acid => L-Isoleucine. L-Isoleucine + 2-Oxoglutarate <=> (S)-3-Methyl-2-oxopentanoic acid + L-Glutamate (R02199, EC 2.6.1.42). Catalysed by branched-chain amino acid aminotransferase: ilvE2.

Reaction sequence 2
1) 3-Methyl-2-oxobutanoic acid + Acetyl-CoA => alpha-Isopropylmalate. alpha-Isopropylmalate + CoA <=> Acetyl-CoA + 3-Methyl-2-oxobutanoic acid + H2O (R01213, EC 2.3.3.13). Catalysed by 2-isopropylmalate synthase: leuA3 (MOTHE_c23170), leuA4 (MOTHE_c23220).
2) alpha-Isopropylmalate <=> (2R,3S)-3-Isopropylmalate. alpha-Isopropylmalate <=> 2-Isopropylmaleate + H2O (R03968, EC 4.2.1.33). Catalysed by 3-isopropylmalate/(R)-2-methylmalate dehydratase large subunit: dmdA2 (MOTHE_c23200), dmdA3 (MOTHE_c23210); 3-isopropylmalate/(R)-2-methylmalate dehydratase small subunit: dmdB (MOTHE_c23190). Then: (2R,3S)-3-Isopropylmalate <=> 2-Isopropylmaleate + H2O (R04001, EC 4.2.1.33). Catalysed by 3-isopropylmalate/(R)-2-methylmalate dehydratase large subunit: dmdA2, dmdA3; 3-isopropylmalate/(R)-2-methylmalate dehydratase small subunit: dmdB.
3) (2R,3S)-3-Isopropylmalate => 4-Methyl-2-oxopentanoate. (2R,3S)-3-Isopropylmalate + NAD+ <=> (2S)-2-Isopropyl-3-oxosuccinate + NADH + H+ (R04426, EC 1.1.1.85). Catalysed by 3-isopropylmalate dehydrogenase: leuB (MOTHE_c23180). Then: 4-Methyl-2-oxopentanoate + CO2 <=> (2S)-2-Isopropyl-3-oxosuccinate (R01652). Non-enzymatic.

Reaction sequence 3 (genes listed for only part of it)
1) Pyruvate => (R)-2-Methylmalate. Reaction R07399. No gene is listed for this step.
2) (R)-2-Methylmalate => 2-Methylmaleate. (R)-2-Methylmalate <=> 2-Methylmaleate + H2O (R03896, EC 4.2.1.35). Catalysed by 3-isopropylmalate/(R)-2-methylmalate dehydratase large subunit: dmdA2, dmdA3; 3-isopropylmalate/(R)-2-methylmalate dehydratase small subunit: dmdB.
3) 2-Methylmaleate => D-erythro-3-Methylmalate. 2-Methylmaleate + H2O <=> D-erythro-3-Methylmalate (R03898, EC 4.2.1.35). Catalysed by 3-isopropylmalate/(R)-2-methylmalate dehydratase large subunit: dmdA2, dmdA3; 3-isopropylmalate/(R)-2-methylmalate dehydratase small subunit: dmdB.
4) D-erythro-3-Methylmalate => 2-Oxobutanoate. 2-Oxobutanoate + CO2 + NADH + H+ <=> D-erythro-3-Methylmalate + NAD+ (R00994, EC 1.1.1.85). Catalysed by 3-isopropylmalate dehydrogenase: leuB.

Further reactions
  L-Leucine <=> 4-Methyl-2-oxopentanoate. L-Leucine + 2-Oxoglutarate <=> 4-Methyl-2-oxopentanoate + L-Glutamate (R01090, EC 2.6.1.42). Catalysed by branched-chain amino acid aminotransferase: ilvE2.

Name of this pathway: Valine, leucine and isoleucine biosynthesis - Neomoorella thermoacetica DSM 521
KEGG pathway mtho00290
Class: Metabolism > Amino acid metabolism

Modules complete in this genome
  Valine/isoleucine biosynthesis, pyruvate => valine / 2-oxobutanoate => isoleucine (M00019)
  Leucine biosynthesis, 2-oxoisovalerate => 2-oxoisocaproate (M00432)
